Arnold2014_fum2_Cntl_Loopless_Rmin (HAHerrmann/FluxSamplingCol0Fum2): proline synthesis
Organism: Arabidopsis thaliana
13 reactions and 7 genes.

1. Glu kinase (GluK_c), EC 2.7.2.11
   ATP + Glutamate => ADP + Glutamate 5-phosphate  (cytosol)
   Genes: P5CS1 [AT2G39800] or P5CS2 [AT3G55610] Closed in the default model.

2. GluSeA dehydrogenase (GluSeADH_c), EC 1.2.1.41
   NADPH + Glutamate 5-phosphate => NADP+ + Orthophosphate + Glutamate 5-semialdehyde  (cytosol)
   Genes: P5CS2 [AT3G55610] or P5CS1 [AT2G39800] Closed in the default model.

3. spontaneous (GluSeADA_c)
   Glutamate 5-semialdehyde => H+, proton + H2O, water + 1-Pyrroline-5-carboxylate  (cytosol) Closed in the default model.

4. P5C reductase (P5CRNAD_c), EC 1.5.1.2
   H+, proton + 1-Pyrroline-5-carboxylate + NADH => NAD+ + Proline  (cytosol)
   Genes: P5CR [AT5G14800]

5. Glu kinase (GluK_h), EC 2.7.2.11
   ATP + Glutamate => ADP + Glutamate 5-phosphate  (chloroplast)
   Genes: P5CS1 [AT2G39800] or P5CS2 [AT3G55610]

6. GluSeA dehydrogenase (GluSeADH_h), EC 1.2.1.41
   NADPH + Glutamate 5-phosphate + H+, proton => NADP+ + Orthophosphate + Glutamate 5-semialdehyde  (chloroplast)
   Genes: P5CS2 [AT3G55610] or P5CS1 [AT2G39800]

7. spontaneous (GluSeADA_h)
   Glutamate 5-semialdehyde => H2O, water + H+, proton + 1-Pyrroline-5-carboxylate  (chloroplast)

8. Arginase_m, EC 3.5.3.1
   H2O, water + H+, proton + Arginine => Urea + Ornithine  (mitochondrion)
   Genes: ARGAH1 [AT4G08900] or ARGAH2 [AT4G08870]

9. Orn aminotransferase (OrnAT_m), EC 2.6.1.13
   Ornithine + alpha-Ketoglutarate, 2-Oxoglutarate <=> Glutamate + Glutamate 5-semialdehyde  (mitochondrion)
   Genes: DELTA-OAT [AT5G46180]

10. spontaneous (GluSeADA_m)
   Glutamate 5-semialdehyde => H+, proton + H2O, water + 1-Pyrroline-5-carboxylate  (mitochondrion)

11. Urease_m, EC 3.5.1.5
   H2O, water + Urea + H+, proton => 2 Ammonia + CO2, carbon dioxide  (mitochondrion)
   Genes: URE [AT1G67550]

12. GluSeA dehydrogenase (GluSeADH_m), EC 1.2.1.41
   NADPH + H+, proton + Glutamate 5-phosphate => Glutamate 5-semialdehyde + NADP+ + Orthophosphate  (mitochondrion)
   Genes: P5CS2 [AT3G55610] or P5CS1 [AT2G39800] Closed in the default model.

13. Glu kinase (GluK_m), EC 2.7.2.11
   Glutamate + ATP => ADP + Glutamate 5-phosphate  (mitochondrion)
   Genes: P5CS1 [AT2G39800] or P5CS2 [AT3G55610] Closed in the default model.